Pathway: Mismatch repair - Staphylococcus aureus subsp. aureus ECT-R 2 (MSSA)
KEGG pathway suc03430
Organism: Staphylococcus aureus subsp. aureus ECT-R 2 (MSSA) (Prokaryotes > Bacteria > Bacilli > Staphylococcus)
Projected from a reference pathway through KEGG orthologs, so not all of it need apply to this organism.
Class: Genetic Information Processing > Replication and repair

[Genes]
* mutS (ECTR2_1151): DNA mismatch repair protein MutS [K03555]
* ECTR2_998: mutS2 protein [K07456]
* mutL (ECTR2_1152): DNA mismatch repair protein mutL. domain protein [K03572]
* ECTR2_1153: DNA mismatch repair protein mutL. domain protein [K03572]
* pcrA (ECTR2_1777): ATP-dependent DNA helicase PcrA [K03657; EC 5.6.2.4]
* xseA (ECTR2_1375): exodeoxyribonuclease VII, large subunit [K03601; EC 3.1.11.6]
* xseB (ECTR2_1374): exodeoxyribonuclease VII, small subunit [K03602; EC 3.1.11.6]
* recJ (ECTR2_1484): single-stranded-DNA-specific exonuclease RecJ [K07462; EC 3.1.-.-]
* ssb (ECTR2_1856): single-stranded DNA-binding protein (SSB) (Helix-destabilizingprotein) [K03111]
* ssb (ECTR2_1953): single-strand binding family protein [K03111]
* ssb (ECTR2_327): single-stranded DNA-binding protein (SSB) (Helix-destabilizingprotein) [K03111]
* dnaE (ECTR2_1543): DNA polymerase III subunit alpha [K02337; EC 2.7.7.7]
* polC (ECTR2_1120): DNA polymerase III, alpha subunit, Gram-positive type [K03763; EC 2.7.7.7]
* dnaN (ECTR2_2): DNA polymerase III, beta subunit [K02338; EC 2.7.7.7]
* dnaX (ECTR2_413): DNA polymerase III, subunits gamma and tau [K02343; EC 2.7.7.7]
* holA (ECTR2_1436): DNA polymerase III, delta subunit [K02340; EC 2.7.7.7]
* ECTR2_424: DNA polymerase III delta' subunit [K02341; EC 2.7.7.7]
* ECTR2_1765: exonuclease family protein [K02342; EC 2.7.7.7]
* ligA (ECTR2_1776): DNA ligase, NAD-dependent [K01972; EC 6.5.1.2]
